SRR22360836_bin.1 (ParkinsonLab/Chicken_microbiome): Exchange and demand reactions
Organism: an organism or community that the file does not name
94 reactions.

Boundary reactions, extracellular space, both ways: Phosphate; Mn2+; Zn2+; Co2+; fe3; L-Alanine; Na+; Ca2+; Cu2+; Fe2+; Glycine; K+; Mg; Urea; cellulose; Cl-; L-Threonine; L-Methionine; L-Cysteine; L-Tryptophan; L-Isoleucine; L-Valine; L-Leucine; L-Phenylalanine; L-Tyrosine; L-Histidine; L-Arginine; L-Asparagine; L-Glutamate; L-Serine; ocdca; Thiamin; Riboflavin; Pyridoxol; PAN; Choline; Sulfate; Sucrose; Melitose; Stachyose; Maltoundecaose; Maltotridecaose.
Boundary reactions, extracellular space, leaves the system: Heme; Ni2+; H+; Cd2+; D-Fructose; GLUM; D-Mannitol; Hg2+; Pb; Xylitol; H2O; NH3; CO2; O2; 5-Methylthio-D-ribose; Acetate; Propionate; (R)-1,2-Propanediol; 1,2-Propanediol; Acetaldehyde; HCN; DMSO; Methyl sulfide; Ethanol; Formaldehyde; D-Glyceraldehyde; H2O2; H2S; H2; indol; Molybdate; Nitrous oxide; NO; Propanal; (CH3)3NO; MTTL; Methane; CO; Methanol; N2; hn; n-Butanol; Acetone; 1,3-Propanediol; D-Glucose; Fumarate; Glycolaldehyde; Pyruvate; L-Glutamine; Maltose.
Boundary reactions, cytosol, leaves the system: p-Cresol; Biomass.